One subsystem of AGORA2 Enterococcus faecalis B4148, a genome-scale metabolic model of Enterococcus faecalis B4148, version 2.01: 4 reactions and 6 genes.

- Citrate => Acetate + Oxaloacetate in the cytosol. Citrate Lyase (EC 4.1.3.6), encoded by SQ9_RS04120 or SQ9_RS04115 or SQ9_RS04125.
- L-malate + NAD+ <=> H+ + NADH + Oxaloacetate in the cytosol. Malate Dehydrogenase (EC 1.1.1.299, 1.1.1.37), encoded by 1157401.3.243_38.peg or 1157401.3.683_38.peg.
- Fumarate + Ubiquinol-8 => Ubiquinone-8 + Succinate in the cytosol. fumarate reductase (EC 1.3.99.1), no gene assigned.
- FAD + Succinate <=> FADH2 + Fumarate in the cytosol. succinate dehydrogenase (EC 1.3.5.2), encoded by SQ9_RS15055.

Genes: SQ9_RS04120, SQ9_RS04115, SQ9_RS04125, 1157401.3.243_38.peg, 1157401.3.683_38.peg, SQ9_RS15055

Subsystem: Citric acid cycle